Limosilactobacillus_ingluviei_MAG_01_testmultiplegenomes (TheMEMOLab/SalmonMicrobialGenomeAtlas_SMGA): Glycerolipid metabolism
Organism: Limosilactobacillus ingluviei
3 reactions and 4 genes.
The model file names no subsystems; reactions are grouped by the subsystem or pathway that their identifiers have in BiGG, VMH, KEGG or MetaCyc, so a group may be only a fragment of its pathway.

1. ATP glycerol 3 phosphotransferase, EC 2.7.1.30
   ATP + Glycerol -> H+ + ADP + Glycerol 3-phosphate  (cytosol)
   Genes: Limosilactobacillus_ingluviei_MAG_01__testmultiplegenomes.RAST.CDS.6

2. glycerol NAD plus 2 oxidoreductase, EC 1.1.1.6
   NAD+ + Glycerol <-> H+ + NADH + Dihydroxyacetone  (cytosol)
   Genes: Limosilactobacillus_ingluviei_MAG_01__testmultiplegenomes.RAST.CDS.965

3. Glycerol NAD plus oxidoreductase, EC 1.1.1.-, 1.1.1.1, 1.1.1.21
   NAD+ + Glycerol <-> H+ + NADH + D-Glyceraldehyde  (cytosol)
   Genes: Limosilactobacillus_ingluviei_MAG_01__testmultiplegenomes.RAST.CDS.364 or Limosilactobacillus_ingluviei_MAG_01__testmultiplegenomes.RAST.CDS.1193

Genes: Limosilactobacillus_ingluviei_MAG_01__testmultiplegenomes.RAST.CDS.6, Limosilactobacillus_ingluviei_MAG_01__testmultiplegenomes.RAST.CDS.965, Limosilactobacillus_ingluviei_MAG_01__testmultiplegenomes.RAST.CDS.364, Limosilactobacillus_ingluviei_MAG_01__testmultiplegenomes.RAST.CDS.1193